One subsystem of output_pathwaytools_HS (PaulineGHG/aucomana), a genome-scale metabolic model of an organism or community that the file does not name: 3 reactions and 2 genes.

1. glutaredoxin reductase (glutathione)
   2 glutathione + an oxidized glutaredoxin → glutathione disulfide + a glutaredoxin dithiol  (cytosol)

2. serine O-acetyltransferase
   L-serine + acetyl-CoA → O-acetyl-L-serine + CoA  (cytosol)
   Genes: CP000802_1_3821

3. cysteine synthase B
   O-acetyl-L-serine + thiosulfate ⇌ H+ + S-sulfo-L-cysteine + acetate  (cytosol)
   Genes: CP000802_1_2546

Subsystem: L-cysteine biosynthesis VII (from S-sulfo-L-cysteine)